AGORA2 Salmonella enterica subsp enterica serovar Enteritidis str CDC 2010K 1745, a genome-scale metabolic model of Salmonella enterica subsp enterica serovar Enteritidis str CDC 2010K 1745: subsystems with one or two reactions

Carbon fixation pathways in prokaryotes
- 3-hydroxypropanoyl-CoA(4-) <=> H2O + acryloyl-CoA(4-) in the cytosol. 3-Hydroxypropionyl-CoA hydro-lyase, encoded by SEEE1745_RS25200 or SEEE1745_RS42625.

Phosphonate and phosphinate metabolism
- (2-Aminoethyl)phosphonate + Pyruvate => L-alanine + Phosphonoacetaldehyde in the cytosol. 2 aminoethylphosphonate pyruvate transaminase (EC 2.6.1.37), encoded by SEEE1745_RS30845.

Aminobenzoate degradation
- Benzamide + H2O => benzoate + Ammonium in the cytosol. Acylamide aminohydrolase (EC 3.5.1.4), encoded by SEEE1745_RS30230 or SEEE1745_RS31785.

Transport, extracellular
- Benzamide [extracellular space] <=> Benzamide [periplasm]. Benzamide diffusion extracellular to periplasm, no gene assigned.

Biosynthesis of siderophore group nonribosomal peptides
- H2O + Isochorismate => 2,3-Dihydro-2,3-dihydroxybenzoate + Pyruvate in the cytosol. isochorismatase (EC 3.3.2.1), encoded by SEEE1745_RS31615.
- 2,3-Dihydro-2,3-dihydroxybenzoate + NAD+ <=> 2,3-Dihydroxybenzoate + H+ + NADH in the cytosol. 2,3-dihydro-2,3-dihydroxybenzoate dehydrogenase (EC 1.3.1.28), encoded by SEEE1745_RS31620.

Nucleotide sugar metabolism
- dTTP + D-Glucose 1-phosphate + H+ => dTDP-glucose(2-) + Diphosphate in the cytosol. Glucose-1-Phosphate Thymidylyltransferase (EC 2.7.7.24), encoded by SEEE1745_RS29395 or SEEE1745_RS24920.
- dTDP-glucose(2-) => dTDP-4-dehydro-6-deoxy-alpha-D-glucose(2-) + H2O in the cytosol. DTDPglucose 4, 6-Dehydratase (EC 4.2.1.46), encoded by SEEE1745_RS29385 or SEEE1745_RS29430 or SEEE1745_RS24915.

tRNA Charging
- L-Glutamyl-tRNA(Glu) + H+ + NADPH => L-Glutamate 1-semialdehyde + NADP+ + tRNA (Glu) in the cytosol. glutamyl-tRNA reductase (EC 1.2.1.70), encoded by SEEE1745_RS41800.
- ATP + L-glutamate + tRNA (Glu) => AMP + L-Glutamyl-tRNA(Glu) + Diphosphate in the cytosol. Glutamyl-tRNA synthetase (EC 6.1.1.17), encoded by SEEE1745_RS42780.

Miscellaneous
- CO2 + H2O <=> H+ + Bicarbonate in the cytosol. Carboxylic Acid Dissociation (EC 4.2.1.1), encoded by SEEE1745_RS24365 or SEEE1745_RS28325.

Squalene and cholesterol synthesis
- Isopentenyl diphosphate <=> Dimethylallyl diphosphate in the cytosol. Isopentenyl-Diphosphate D-Isomerase (EC 5.3.3.2), encoded by SEEE1745_RS35325.

Aminophosphonate metabolism
- H2O + Phosphonoacetaldehyde => Acetaldehyde + phosphate in the cytosol. phosphonoacetaldehyde hydrolase (EC 3.11.1.1), encoded by SEEE1745_RS30850.

Oxidative phosphorylation
- H2O + Diphosphate => H+ + 2 phosphate in the cytosol. Inorganic Diphosphatase (EC 3.6.1.1), encoded by SEEE1745_RS40195.

Lipoate metabolism
- ATP + Lipoate <=> lipoyl-AMP(1-) + Diphosphate in the cytosol. RE1944 (EC 2.3.1.65), encoded by SEEE1745_RS25895 or SEEE1745_RS25890.

Selenoamino acid metabolism
- ATP + H2O + Selenide => AMP + phosphate + Selenophosphate in the cytosol. Selenophosphate Synthase (EC 2.7.9.3), encoded by SEEE1745_RS43830.

Naphthalene degradation
- Naphthyl-2-methyl-succinic acid + Succinyl-CoA <=> Naphthyl-2-methyl-succinyl-CoA + Succinate in the cytosol. Acetyl-CoA:acetoacetyl-CoA transferase, alpha subunit (EC 2.8.3.8) (EC 2.8.3.-), encoded by SEEE1745_RS44115 and SEEE1745_RS44115.